Prevotella buccalis UMB0536 16933 8 22 1 (ModelSEED/AGORA2_models): Transport, periplasmatic
Organism: Hoylesella buccalis
92 reactions.
The model file names no subsystems; reactions are grouped by the subsystem or pathway that their identifiers have in BiGG, VMH, KEGG or MetaCyc, so a group may be only a fragment of its pathway.

1. meso-2,6-Diaminoheptanedioate diffusion extracellular to periplasm (26DAP_Mtex)
   meso-2,6-Diaminoheptanedioate [extracellular] <=> meso-2,6-Diaminoheptanedioate [periplasm]

2. meso-2,6-Diaminoheptanedioate transport via proton symport, reversible, periplasmatic (26DAPt2rpp)
   meso-2,6-Diaminoheptanedioate [periplasm] + H+ [periplasm] <=> meso-2,6-Diaminoheptanedioate [cytoplasm] + H+ [cytoplasm]

3. N-acetylneuraminate proton symport, reversible, periplasmatic (ACNAMt2rpp)
   N-acetylneuraminate [periplasm] + H+ [periplasm] => N-acetylneuraminate [cytoplasm] + H+ [cytoplasm]

4. acetate transporter, periplasmatic (ACtrpp)
   Acetate [periplasm] <=> Acetate [cytoplasm]

5. Adenosine Transport Cnt3, periplasmatic (ADNCNT3tcpp)
   Adenosine [periplasm] + H+ [periplasm] <=> Adenosine [cytoplasm] + H+ [cytoplasm]

6. Adenosylcobalamin diffusion extracellular to periplasm (ADOCBLtex)
   Adenosylcobalamin [extracellular] <=> Adenosylcobalamin [periplasm]

7. L-alanine diffusion extracellular to periplasm (ALA_Ltex)
   L-alanine [extracellular] <=> L-alanine [periplasm]

8. L-Alanine Reversible Transport via Proton Symport, periplasmatic (ALAt2rpp)
   L-alanine [periplasm] + H+ [periplasm] <=> L-alanine [cytoplasm] + H+ [cytoplasm]

9. D-Arabinose diffusion extracellular to periplasm (ARAB_Dtex)
   D-Arabinose [extracellular] <=> D-Arabinose [periplasm]

10. D-Arabinose transport via proton symport, periplasmatic (ARABDt2pp)
   D-Arabinose [periplasm] + H+ [periplasm] <=> D-Arabinose [cytoplasm] + H+ [cytoplasm]

11. L-arginine diffusion extracellular to periplasm (ARG_Ltex)
   L-arginine [extracellular] <=> L-arginine [periplasm]

12. Cob(I)alamin diffusion extracellular to periplasm (CBL1tex)
   Cob(I)alamin [extracellular] <=> Cob(I)alamin [periplasm]

13. Cob(II)alamin diffusion extracellular to periplasm (CBL2tex)
   Cob(II)alamin [extracellular] <=> Cob(II)alamin [periplasm]

14. Cob(II)alamin transport via ABC system, periplasmatic (CBL2abcpp)
   ATP [cytoplasm] + Cob(II)alamin [periplasm] + H2O [cytoplasm] => ADP [cytoplasm] + Cob(II)alamin [cytoplasm] + H+ [cytoplasm] + phosphate [cytoplasm]

15. cadmium transport out via ABC system, periplasmatic (CD2abc1pp)
   ATP [cytoplasm] + Cadmium [cytoplasm] + H2O [cytoplasm] => ADP [cytoplasm] + Cadmium [periplasm] + H+ [cytoplasm] + phosphate [cytoplasm]

16. cellobiose diffusion extracellular to periplasm (CELLBtex)
   cellobiose [extracellular] <=> cellobiose [periplasm]

17. Cellobiose transport via ATP transporter, periplasmatic (CELLBabcpp)
   ATP [cytoplasm] + cellobiose [periplasm] + H2O [cytoplasm] => ADP [cytoplasm] + cellobiose [cytoplasm] + H+ [cytoplasm] + phosphate [cytoplasm]

18. Choline diffusion extracellular to periplasm (CHOLtex)
   Choline [extracellular] <=> Choline [periplasm]

19. choline transport via proton symport, reversible, periplasmatic (CHLt2rpp)
   Choline [periplasm] + H+ [periplasm] <=> Choline [cytoplasm] + H+ [cytoplasm]

20. citrate-ca2[c]:H+ symporter, periplasmatic (CITCAtpp)
   calcium(2+) [periplasm] + Citrate [periplasm] + H+ [periplasm] <=> calcium(2+) [cytoplasm] + Citrate [cytoplasm] + H+ [cytoplasm]

21. cobalt transport in/out via permease (no H+), periplasmatic (COBALTt5pp)
   Co2+ [cytoplasm] <=> Co2+ [periplasm]

22. Cytidine Transport in via Proton Symport, Reversible, periplasmatic (CYTDt2rpp)
   Cytidine [periplasm] + H+ [periplasm] <=> Cytidine [cytoplasm] + H+ [cytoplasm]

23. 2-deoxyadenosine diffusion extracellular to periplasm (DAD_2tex)
   2-deoxyadenosine [extracellular] <=> 2-deoxyadenosine [periplasm]

24. deoxyadenosine transport in via proton symport reversible, periplasmatic (DADNt2rpp)
   2-deoxyadenosine [periplasm] + H+ [periplasm] <=> 2-deoxyadenosine [cytoplasm] + H+ [cytoplasm]

25. deoxycytidine transport in via proton symport reversible, periplasmatic (DCYTt2rpp)
   Deoxycytidine [periplasm] + H+ [periplasm] <=> Deoxycytidine [cytoplasm] + H+ [cytoplasm]

26. Deoxyinosine diffusion extracellular to periplasm (DINtex)
   Deoxyinosine [extracellular] <=> Deoxyinosine [periplasm]

27. Folate diffusion extracellular to periplasm (FOLtex)
   Folate [extracellular] <=> Folate [periplasm]

28. FOLt, periplasmatic (FOLtpp)
   Folate [periplasm] + H+ [periplasm] <=> Folate [cytoplasm] + H+ [cytoplasm]

29. fumarate irreversible transport via symport, periplasmatic (FUMt2pp)
   Fumarate [periplasm] + H+ [periplasm] => Fumarate [cytoplasm] + H+ [cytoplasm]

30. D-glucose diffusion extracellular to periplasm (GLC_Dtex)
   D-glucose [extracellular] <=> D-glucose [periplasm]

31. Guanosine Transport in via Proton Symport Reversible, periplasmatic (GSNt2rpp)
   Guanosine [periplasm] + H+ [periplasm] <=> Guanosine [cytoplasm] + H+ [cytoplasm]

32. oxidized glutathione irreversible uniport, periplasmatic (GTHOXti3pp)
   Oxidized glutathione [periplasm] => Oxidized glutathione [cytoplasm]

33. h2s transport (diffusion), periplasmatic (H2Stpp)
   Hydrogen sulfide [periplasm] <=> Hydrogen sulfide [cytoplasm]

34. L-histidine diffusion extracellular to periplasm (HIS_Ltex)
   L-histidine [extracellular] <=> L-histidine [periplasm]

35. Hypoxanthine diffusion extracellular to periplasm (HXANtex)
   Hypoxanthine [extracellular] <=> Hypoxanthine [periplasm]

36. Hypoxanthine transport irreversible, periplasmatic (HYXNtipp)
   Hypoxanthine [periplasm] => Hypoxanthine [cytoplasm]

37. L-isoleucine diffusion extracellular to periplasm (ILE_Ltex)
   L-isoleucine [extracellular] <=> L-isoleucine [periplasm]

38. potassium transport via uniport reversible (facilitated diffusion), periplasmatic (Kt1rpp)
   potassium [periplasm] <=> potassium [cytoplasm]

39. lactose transport via ABC system (import), periplasmatic (LCTSabcpp)
   ATP [cytoplasm] + H2O [cytoplasm] + Lactose [periplasm] => ADP [cytoplasm] + H+ [cytoplasm] + Lactose [cytoplasm] + phosphate [cytoplasm]

40. L-leucine diffusion extracellular to periplasm (LEU_Ltex)
   L-leucine [extracellular] <=> L-leucine [periplasm]

41. L-lysine diffusion extracellular to periplasm (LYS_Ltex)
   L-lysine [extracellular] <=> L-lysine [periplasm]

42. L-lysine transport out via proton antiport reversible, periplasmatic (LYSt3rpp)
   H+ [periplasm] + L-lysine [cytoplasm] <=> H+ [cytoplasm] + L-lysine [periplasm]

43. mannotriose (beta-1,4) diffusion extracellular to periplasm (MANTRtex)
   mannotriose (beta-1,4) [extracellular] <=> mannotriose (beta-1,4) [periplasm]

44. mannotriose transport via ABC transporter, periplasmatic (MANTRabcpp)
   ATP [cytoplasm] + H2O [cytoplasm] + mannotriose (beta-1,4) [periplasm] => ADP [cytoplasm] + H+ [cytoplasm] + mannotriose (beta-1,4) [cytoplasm] + phosphate [cytoplasm]

45. L-methionine diffusion extracellular to periplasm (MET_Ltex)
   L-methionine [extracellular] <=> L-methionine [periplasm]

46. L-methionine reversible transport via proton symport, periplasmatic (METt2rpp)
   H+ [periplasm] + L-methionine [periplasm] <=> H+ [cytoplasm] + L-methionine [cytoplasm]

47. magnesium transport via ABC system, periplasmatic (MG2abcpp)
   ATP [cytoplasm] + H2O [cytoplasm] + magnesium [periplasm] => ADP [cytoplasm] + H+ [cytoplasm] + magnesium [cytoplasm] + phosphate [cytoplasm]

48. Mn2+ diffusion extracellular to periplasm (MN2tex)
   Mn2+ [extracellular] <=> Mn2+ [periplasm]

49. Menaquinone 7 diffusion extracellular to periplasm (MQN7tex)
   Menaquinone 7 [extracellular] <=> Menaquinone 7 [periplasm]

50. Menaquinone secretion (menaquinone 7), periplasmatic (MK7tepp)
   Menaquinone 7 [periplasm] => Menaquinone 7 [cytoplasm]

51. Sodium diffusion extracellular to periplasm (NA1tex)
   Sodium [extracellular] <=> Sodium [periplasm]

52. Sodium Proton Antiporter (H:Na Is 1:1), periplasmatic (NAt3_1pp)
   H+ [periplasm] + Sodium [cytoplasm] <=> H+ [cytoplasm] + Sodium [periplasm]

53. Transport of Ammonium ion, periplasmatic (NH4tbpp)
   Ammonium [periplasm] <=> Ammonium [cytoplasm]

54. O2 transport in via diffusion, periplasmatic (O2t5ipp)
   O2 [periplasm] => O2 [cytoplasm]

55. octadecanoate (n-C18:0) diffusion extracellular to periplasm (OCDCAtex)
   octadecanoate (n-C18:0) [extracellular] <=> octadecanoate (n-C18:0) [periplasm]

56. Lead diffusion extracellular to periplasm (PBtex)
   Lead [extracellular] <=> Lead [periplasm]

57. Lead (Pb+2) ABC transporter, periplasmatic (PBtpp)
   ATP [cytoplasm] + H2O [cytoplasm] + Lead [cytoplasm] => ADP [cytoplasm] + H+ [cytoplasm] + Lead [periplasm] + phosphate [cytoplasm]

58. Protoheme diffusion extracellular to periplasm (PHEMEtex)
   Protoheme [extracellular] <=> Protoheme [periplasm]

59. Heme transport via ABC system, periplasmatic (HEMEtipp)
   ATP [cytoplasm] + H2O [cytoplasm] + Protoheme [periplasm] => ADP [cytoplasm] + H+ [cytoplasm] + Protoheme [cytoplasm] + phosphate [cytoplasm]

60. L-phenylalanine diffusion extracellular to periplasm (PHE_Ltex)
   L-phenylalanine [extracellular] <=> L-phenylalanine [periplasm]

61. phosphate transport via ABC system, periplasmatic (PIabcpp)
   ATP [cytoplasm] + H2O [cytoplasm] + phosphate [periplasm] => ADP [cytoplasm] + H+ [cytoplasm] + 2 phosphate [cytoplasm]

62. PIt6b irreversible, periplasmatic (PIt6bipp)
   H+ [periplasm] + phosphate [periplasm] => H+ [cytoplasm] + phosphate [cytoplasm]

63. PIt7ir, periplasmatic (PIt7irpp)
   3 Sodium [periplasm] + phosphate [periplasm] => 3 Sodium [cytoplasm] + phosphate [cytoplasm]

64. (R)-Pantothenate diffusion extracellular to periplasm (PNTO_Rtex)
   (R)-Pantothenate [extracellular] <=> (R)-Pantothenate [periplasm]

65. Pantothenate transport via ECF transporter, periplasmatic (PNTOabcpp)
   ATP [cytoplasm] + H2O [cytoplasm] + (R)-Pantothenate [periplasm] => ADP [cytoplasm] + H+ [cytoplasm] + phosphate [cytoplasm] + (R)-Pantothenate [cytoplasm]

66. Diphosphate export via proton symport, periplasmatic (PPIt2epp)
   H+ [cytoplasm] + Diphosphate [cytoplasm] => H+ [periplasm] + Diphosphate [periplasm]

67. L-proline diffusion extracellular to periplasm (PRO_Ltex)
   L-proline [extracellular] <=> L-proline [periplasm]

68. Raffinose diffusion extracellular to periplasm (RAFFINtex)
   Raffinose [extracellular] <=> Raffinose [periplasm]

69. raffinose transport via ABC system (import), periplasmatic (RAFFabcpp)
   ATP [cytoplasm] + H2O [cytoplasm] + Raffinose [periplasm] => ADP [cytoplasm] + H+ [cytoplasm] + phosphate [cytoplasm] + Raffinose [cytoplasm]

70. Riboflavin diffusion extracellular to periplasm (RIBFLVtex)
   Riboflavin [extracellular] <=> Riboflavin [periplasm]

71. riboflavin transport in via proton symport reversible, periplasmatic (RIBFLVt2rpp)
   H+ [periplasm] + Riboflavin [periplasm] <=> H+ [cytoplasm] + Riboflavin [cytoplasm]

72. L-serine diffusion extracellular to periplasm (SER_Ltex)
   L-serine [extracellular] <=> L-serine [periplasm]

73. Siroheme diffusion extracellular to periplasm (SHEMEtex)
   Siroheme [extracellular] <=> Siroheme [periplasm]

74. Siroheme transport via ABC system, periplasmatic (SHEMEabcpp)
   ATP [cytoplasm] + H2O [cytoplasm] + Siroheme [periplasm] => ADP [cytoplasm] + H+ [cytoplasm] + phosphate [cytoplasm] + Siroheme [cytoplasm]

75. Stachyose diffusion extracellular to periplasm (STYStex)
   Stachyose [extracellular] <=> Stachyose [periplasm]

76. stachyose transport via ABC system (import), periplasmatic (STYSabcpp)
   ATP [cytoplasm] + H2O [cytoplasm] + Stachyose [periplasm] => ADP [cytoplasm] + H+ [cytoplasm] + phosphate [cytoplasm] + Stachyose [cytoplasm]

77. succinate transport via proton symport, periplasmatic (SUCCt2rpp)
   H+ [periplasm] + Succinate [periplasm] <=> H+ [cytoplasm] + Succinate [cytoplasm]

78. sucrose transport in via proton symport, periplasmatic (SUCRt2pp)
   H+ [periplasm] + Sucrose [periplasm] => H+ [cytoplasm] + Sucrose [cytoplasm]

79. Thiamine Transport in via Proton Antiport, periplasmatic (THMt3pp)
   H+ [cytoplasm] + Thiamin [periplasm] <=> H+ [periplasm] + Thiamin [cytoplasm]

80. L-threonine diffusion extracellular to periplasm (THR_Ltex)
   L-threonine [extracellular] <=> L-threonine [periplasm]

81. Thymidine diffusion extracellular to periplasm (THYMDtex)
   Thymidine [extracellular] <=> Thymidine [periplasm]

82. Thymidine Transport in via Proton Symport Reversible, periplasmatic (THMDt2rpp)
   H+ [periplasm] + Thymidine [periplasm] <=> H+ [cytoplasm] + Thymidine [cytoplasm]

83. L-tryptophan diffusion extracellular to periplasm (TRP_Ltex)
   L-tryptophan [extracellular] <=> L-tryptophan [periplasm]

84. tetradecanoate (n-C14:0) diffusion extracellular to periplasm (TTDCAtex)
   tetradecanoate (n-C14:0) [extracellular] <=> tetradecanoate (n-C14:0) [periplasm]

85. Uridine Transport in via Proton Symport Reversible, periplasmatic (URIt2rpp)
   H+ [periplasm] + Uridine [periplasm] <=> H+ [cytoplasm] + Uridine [cytoplasm]

86. L-valine diffusion extracellular to periplasm (VAL_Ltex)
   L-valine [extracellular] <=> L-valine [periplasm]

87. aldehydo-D-xylose diffusion extracellular to periplasm (XYL_Dtex)
   aldehydo-D-xylose [extracellular] <=> aldehydo-D-xylose [periplasm]

88. D-Xylose Reversible Transport, periplasmatic (XYLtpp)
   aldehydo-D-xylose [periplasm] <=> aldehydo-D-xylose [cytoplasm]

89. Zinc diffusion extracellular to periplasm (ZN2tex)
   Zinc [extracellular] <=> Zinc [periplasm]

90. Major Facilitator(MFS) TCDB:2.A.1.14.6, periplasmatic (r2137pp)
   Chloride [periplasm] <=> Chloride [cytoplasm]

91. Copper transport via ABC system, periplasmatic (Cuabcpp)
   ATP [cytoplasm] + Cu2+ [periplasm] + H2O [cytoplasm] => ADP [cytoplasm] + Cu2+ [cytoplasm] + H+ [cytoplasm] + phosphate [cytoplasm]

92. Copper export via ATPase, periplasmatic (Cut1pp)
   ATP [cytoplasm] + Cu2+ [cytoplasm] + H2O [cytoplasm] => ADP [cytoplasm] + Cu2+ [periplasm] + H+ [cytoplasm] + phosphate [cytoplasm]